Pantothenate and CoA biosynthesis in Streptococcus agalactiae CNCTC 10/84
Subsystem of 1427374.3 (emmamglass/PATHGENN), a genome-scale metabolic model of Streptococcus agalactiae CNCTC 10/84. It holds 10 reactions and 8 genes.
The model file names no subsystems; reactions are grouped by the subsystem or pathway that their identifiers have in BiGG, VMH, KEGG or MetaCyc, so a group may be only a fragment of its pathway.
The model names genes by KEGG entries, such as sag:SAG1351. These are probably homologs, not this organism's own genes.

1. (R)-Pantoate:NADP+ 2-oxidoreductase, EC 1.1.1.169
   Pantoate + NADP ⇌ 2-Dehydropantoate + NADPH + H+  (cytosol)
   Genes: sag:SAG1351

2. CoA:apo-[acyl-carrier-protein] pantetheinephosphotransferase, EC 2.7.8.-, 2.7.8.7
   apo-ACP + CoA ⇌ Adenosine 3-5-bisphosphate + ACP  (cytosol)
   Genes: sag:SAG1685

3. ATP:pantothenate 4'-phosphotransferase, EC 2.7.1.33, 2.7.1.34
   Pantetheine + ATP ⇌ Phosphopantetheine + ADP + H+  (cytosol)
   Genes: sag:SAG0951

4. Pantetheine-Phosphate Adenylyltransferase, EC 2.7.7.3
   Phosphopantetheine + ATP → PPi + Dephospho-CoA  (cytosol)
   Genes: sagn:W903_0577

5. Dephospho-Coa Kinase, EC 2.7.1.24
   Dephospho-CoA + ATP → ADP + CoA + H+  (cytosol)
   Genes: sagm:BSA_15660

6. ATP:pantothenate 4'-phosphotransferase, EC 2.7.1.33
   PAN + ATP ⇌ 4-phosphopantothenate + ADP + H+  (cytosol)
   Genes: sag:SAG0951

7. (R)-4'-Phosphopantothenate:L-Cysteine Ligase, EC 6.3.2.5
   4-phosphopantothenate + CTP + L-Cysteine → PPi + CMP + 2 H+ + (R)-4'-Phosphopantothenoyl-L-cysteine  (cytosol)
   Genes: sagm:BSA_11360

8. N-[(R)-4'-Phosphopantothenoyl]-L-cysteine carboxy-lyase, EC 4.1.1.36
   (R)-4'-Phosphopantothenoyl-L-cysteine + H+ → CO2 + Phosphopantetheine  (cytosol)
   Genes: sagi:MSA_11860

9. ATP:pantothenate 4'-phosphotransferase, EC 2.7.1.33
   N-Pantothenoylcysteine + ATP ⇌ ADP + H+ + (R)-4'-Phosphopantothenoyl-L-cysteine  (cytosol)
   Genes: sag:SAG0951

10. Acetolactate Synthase, EC 2.2.1.6
   2 Pyruvate + H+ → ALCTT + CO2  (cytosol)
   Genes: sag:SAG1192